Cardiolipin Biosynthesis CL(a-13:0/i-14:0/i-20:0/i-12:0) (SMP0046156, PW047062)

Organism: Homo sapiens
Category: Disease

Description
Cardiolipin (CL) is an important component of the inner mitochondrial membrane where it constitutes about 20% of the total lipid composition. It is essential for the optimal function of numerous enzymes that are involved in mitochondrial energy metabolism. (Wikipedia) Cardiolipin biosynthesis occurs mainly in the mitochondria, but there also exists an alternative synthesis route for CDP-diacylglycerol that takes place in the endoplasmic reticulum. This second route may supplement this pathway. All membrane-localized enzymes are coloured dark green in the image. First, dihydroxyacetone phosphate (or glycerone phosphate) from glycolysis is used by the cytosolic enzyme glycerol-3-phosphate dehydrogenase [NAD(+)] to synthesize sn-glycerol 3-phosphate. Second, the mitochondrial outer membrane enzyme glycerol-3-phosphate acyltransferase esterifies an acyl-group to the sn-1 position of sn-glycerol 3-phosphate to form 1-acyl-sn-glycerol 3-phosphate (lysophosphatidic acid or LPA). Third, the enzyme 1-acyl-sn-glycerol-3-phosphate acyltransferase converts LPA into phosphatidic acid (PA or 1,2-diacyl-sn-glycerol 3-phosphate) by esterifying an acyl-group to the sn-2 position of the glycerol backbone. PA is then transferred to the inner mitochondrial membrane to continue cardiolipin synthesis. Fourth, magnesium-dependent phosphatidate cytidylyltransferase catalyzes the conversion of PA into CDP-diacylglycerol. Fifth, CDP-diacylglycerol--glycerol-3-phosphate 3-phosphatidyltransferase synthesizes phosphatidylglycerophosphate (PGP). Sixth, phosphatidylglycerophosphatase and protein-tyrosine phosphatase dephosphorylates PGP to form phosphatidylglycerol (PG). Last, cardiolipin synthase catalyzes the synthesis of cardiolipin by transferring a phosphatidyl group from a second CDP-diacylglycerol to PG. It requires a divalent metal cation cofactor. Newly synthesized cardiolipins undergo remodeling, a process carried out by the enzyme tafazzin. A mutated tafazzin gene disrupts this post-synthetic remodeling and causes Barth syndrome (BTHS), an X-linked human disease (PMID: 16973164). BTHS patients seem to lack acyl specificity and consequently, many potential cardiolipin species can exist (PMID: 16226238).

Proteins
Phosphatidate cytidylyltransferase 2 (CDS2, O95674); Cardiolipin synthase (CRLS1, Q9UJA2); CDP-diacylglycerol--glycerol-3-phosphate 3-phosphatidyltransferase, mitochondrial (PGS1, Q32NB8); Glycerol-3-phosphate acyltransferase 1, mitochondrial (GPAM, Q9HCL2); Glycerol-3-phosphate dehydrogenase [NAD(+)], cytoplasmic (GPD1, P21695); Phosphatidylglycerophosphatase and protein-tyrosine phosphatase 1 (PTPMT1, Q8WUK0); 1-acyl-sn-glycerol-3-phosphate acyltransferase epsilon (AGPAT5, Q9NUQ2)

Metabolites
Anteisotridecanoyl-CoA; CDP-DG(a-13:0/i-14:0); CDP-DG(i-20:0/i-12:0); CL(a-13:0/i-14:0/i-20:0/i-12:0); Coenzyme A; Cytidine monophosphate; Cytidine triphosphate; Dihydroxyacetone phosphate; Glycerol 3-phosphate; Hydrogen Ion; Isotetradecanoyl-CoA; LPA(a-13:0/0:0); NAD; NADH; PA(a-13:0/i-14:0); PG(a-13:0/i-14:0); PGP(a-13:0/i-14:0); Phosphate; Pyrophosphate; Water

Steps
1. NADH + Dihydroxyacetone phosphate + Hydrogen Ion => NAD + Glycerol 3-phosphate; enzyme: Glycerol-3-phosphate dehydrogenase [NAD(+)], cytoplasmic (GPD1)
2. Anteisotridecanoyl-CoA + Glycerol 3-phosphate => Coenzyme A + LPA(a-13:0/0:0); enzyme: Glycerol-3-phosphate acyltransferase 1, mitochondrial (GPAM)
3. LPA(a-13:0/0:0) + Isotetradecanoyl-CoA => Coenzyme A + PA(a-13:0/i-14:0); enzyme: 1-acyl-sn-glycerol-3-phosphate acyltransferase epsilon (AGPAT5)
4. Cytidine triphosphate + PA(a-13:0/i-14:0) => CDP-DG(a-13:0/i-14:0) + Pyrophosphate; enzyme: Phosphatidate cytidylyltransferase 2 (CDS2); EC 2.7.7.41
5. CDP-DG(a-13:0/i-14:0) + Glycerol 3-phosphate => Cytidine monophosphate + PGP(a-13:0/i-14:0); enzyme: CDP-diacylglycerol--glycerol-3-phosphate 3-phosphatidyltransferase, mitochondrial (PGS1); EC 2.7.8.5
6. Water + PGP(a-13:0/i-14:0) => PG(a-13:0/i-14:0) + Phosphate; enzyme: Phosphatidylglycerophosphatase and protein-tyrosine phosphatase 1 (PTPMT1)
7. CDP-DG(i-20:0/i-12:0) + PG(a-13:0/i-14:0) => Cytidine monophosphate + CL(a-13:0/i-14:0/i-20:0/i-12:0); enzyme: Cardiolipin synthase (CRLS1)

Linked pathways
Glycolysis via Dihydroxyacetone phosphate

References
PMID 16678169, PMID 21173190, PMID 22409430, PMID 18238778, PMID 16460752, PMID 24549054, PMID 7772607, PMID 14702039, PMID 17974005